Nicotinate and nicotinamide metabolism in Ralstonia pickettii 12J
Subsystem of KBase model GCF_000020205.1, a genome-scale metabolic model of Ralstonia pickettii 12J. It holds 10 reactions and 12 genes.
The model file names no subsystems; reactions are grouped by the subsystem or pathway that their identifiers have in BiGG, VMH, KEGG or MetaCyc, so a group may be only a fragment of its pathway.

- H2O + Nicotinamide → NH3 + Niacin in the cytosol. Nicotinamide amidohydrolase (EC 3.5.1.19, 3.5.1.4), encoded by RPIC_RS07160.
- PPi + Nicotinate ribonucleotide ⇌ PRPP + Niacin in the cytosol. Nicotinate D-ribonucleotide:diphosphate phosphoribosyltransferase (EC 2.4.2.11), encoded by RPIC_RS22985 and RPIC_RS04405.
- H+ + PRPP + Quinolinate → CO2 + PPi + Nicotinate ribonucleotide in the cytosol. Nicotinate-nucleotide:pyrophosphate phosphoribosyltransferase (carboxylating) (EC 2.4.2.19), encoded by RPIC_RS13380.
- ATP + Nicotinate ribonucleotide ⇌ PPi + Deamido-NAD in the cytosol. ATP:nicotinamide-nucleotide adenylyltransferase (EC 2.7.7.1, 2.7.7.18), encoded by RPIC_RS11780.
- H2O + ATP + L-Glutamine + Deamido-NAD → NAD + PPi + AMP + L-Glutamate + 2 H+ in the cytosol. Deamido-NAD+:L-glutamine amido-ligase (AMP-forming) (EC 6.3.5.1), encoded by RPIC_RS12615.
- ATP + NH3 + Deamido-NAD → NAD + PPi + AMP + 2 H+ in the cytosol. deamido-NAD+:ammonia ligase (AMP-forming) (EC 6.3.1.5, 6.3.5.1), encoded by RPIC_RS12615.
- NAD + NADPH ⇌ NADH + NADP in the cytosol. NADPH:NAD+ oxidoreductase (B-specific) (EC 1.6.1.1, 1.6.1.2, 1.6.1.3), encoded by (RPIC_RS14630 and RPIC_RS14620) or RPIC_RS14635.
- ATP + NAD ⇌ NADP + ADP + H+ in the cytosol. ATP:NAD+ 2'-phosphotransferase (EC 2.7.1.23), encoded by RPIC_RS14225.
- O2 + L-Aspartate → H2O2 + H+ + Iminoaspartate in the cytosol. L-aspartate:oxygen oxidoreductase (EC 1.4.3.16), encoded by RPIC_RS13375.
- Glycerone-phosphate + Iminoaspartate → 2 H2O + Phosphate + Quinolinate in the cytosol. glycerone phosphate:iminosuccinate alkyltransferase (cyclizing) (EC 2.5.1.72), encoded by RPIC_RS13385.